AGORA2 Escherichia coli O157 H7 str 1044: Phenylpropanoid biosynthesis
Organism: Escherichia coli O157 H7 str 1044
4 reactions and 2 genes.

- Coniferaldehyde + Water + Nicotinamide adenine dinucleotide phosphate ⇌ Ferulate + 2 proton + Nicotinamide adenine dinucleotide phosphate - reduced in the cytosol. Coniferyl aldehyde:NADP oxidoreductase, encoded by ECOA_RS12305 or WP_001299679.1.
- Coniferaldehyde + Water + Nicotinamide adenine dinucleotide ⇌ Ferulate + 2 proton + Nicotinamide adenine dinucleotide - reduced in the cytosol. Coniferyl aldehyde:NAD oxidoreductase, encoded by WP_001299679.1 or ECOA_RS12305.
- Water + Nicotinamide adenine dinucleotide phosphate + Sinapaldehyde ⇌ 2 proton + Nicotinamide adenine dinucleotide phosphate - reduced + Sinapate in the cytosol. sinapoyl aldehyde:NADP oxidoreductase, encoded by ECOA_RS12305 or WP_001299679.1.
- Water + Nicotinamide adenine dinucleotide + Sinapaldehyde ⇌ 2 proton + Nicotinamide adenine dinucleotide - reduced + Sinapate in the cytosol. sinapoyl aldehyde:NAD oxidoreductase, encoded by ECOA_RS12305 or WP_001299679.1.

Genes: ECOA_RS12305, WP_001299679.1